L-histidine biosynthesis in Diaphorobacter nitroreducens
Subsystem of Diaphorobacter-nitroreducens (paromita98/RECONSTRUCTION-OF-GENOME-SCALE-METABOLIC-MODEL), a genome-scale metabolic model of Diaphorobacter nitroreducens. It holds 11 reactions and 7 genes.

reaction | equation | compartment | EC | gene rule | PMID
1-(5-phospho-D-ribosyl)-ATP:diphosphate phospho-alpha-D-ribosyl-transferase | ATP + PRPP → PPi + H+ + Phosphoribosyl-ATP | cytosol | 2.4.2.17 | NZ_CP016278_1_2416416_2415769 | -
Phosphoribosyl-ATP pyrophosphohydrolase | H2O + Phosphoribosyl-ATP → PPi + 2 H+ + Phosphoribosyl-AMP | cytosol | 3.6.1.31 | - | -
1-(5-phospho-D-ribosyl)-AMP 1,6-hydrolase | H2O + Phosphoribosyl-AMP ⇌ phosphoribosylformiminoaicar-phosphate | cytosol | 3.5.4.19 | - | -
N-(5'-Phospho-D-ribosylformimino)-5-amino-1- (5''-phospho-D-ribosyl)-4-imidazolecarboxamide ketol-isomerase | H+ + phosphoribosylformiminoaicar-phosphate ⇌ phosphoribulosylformimino-AICAR-phosphate | cytosol | 5.3.1.16 | NZ_CP016278_1_2410863_2410129 | -
Imidazole-glycerol-3-phosphate synthase | 2 H+ + L-Glutamate + D-erythro-imidazol-glycerol-phosphate + AICAR ⇌ L-Glutamine + phosphoribulosylformimino-AICAR-phosphate | cytosol | 4.3.2.10 | NZ_CP016278_1_2402754_2401978 | -
L-Histidinol-phosphate phosphohydrolase | H2O + L-histidinol-phosphate → Phosphate + L-Histidinol | cytosol | 3.1.3.15 | NZ_CP016278_1_362452_363105 | -
L-Histidinol:NAD+ oxidoreductase | H2O + 2 NAD + L-Histidinol → 3 H+ + 2 NADH + L-Histidine | cytosol | 1.1.1.23 | NZ_CP016278_1_2415577_2414291 | -
L-Histidinol:NAD+ oxidoreductase | NAD + L-Histidinol ⇌ H+ + NADH + L-Histidinal | cytosol | 1.1.1.23 | NZ_CP016278_1_2415577_2414291 | -
L-Histidinal:NAD+ oxidoreductase | H2O + NAD + L-Histidinal → 2 H+ + NADH + L-Histidine | cytosol | 1.1.1.23 | NZ_CP016278_1_2415577_2414291 | -
5-Amino-2-oxopentanoate:2-oxoglutarate aminotransferase | 2-Oxoglutarate + L-histidinol-phosphate ⇌ L-Glutamate + imidazole acetol-phosphate | cytosol | 2.6.1.9 | NZ_CP016278_1_2413376_2412306 | -
D-erythro-1-(Imidazol-4-yl)glycerol 3-phosphate hydro-lyase | D-erythro-imidazol-glycerol-phosphate → H2O + imidazole acetol-phosphate | cytosol | 4.2.1.19 | NZ_CP016278_1_2412231_2411644 | -